# Cardiolipin Biosynthesis CL(i-13:0/i-16:0/a-15:0/i-13:0) (SMP0058230, PW059155)

Organism: Homo sapiens
Category: Metabolite Pathway / Disease

## Steps
1. NADH + Dihydroxyacetone phosphate + Hydrogen Ion => NAD + Glycerol 3-phosphate; catalysed by Glycerol-3-phosphate dehydrogenase [NAD(+)], cytoplasmic (GPD1)
2. Isotridecanoyl-CoA + Glycerol 3-phosphate => Coenzyme A + LPA(i-13:0/0:0); catalysed by Glycerol-3-phosphate acyltransferase 1, mitochondrial (GPAM)
3. LPA(i-13:0/0:0) + Isohexadecanoyl-CoA => Coenzyme A + PA(i-13:0/i-16:0); catalysed by 1-acyl-sn-glycerol-3-phosphate acyltransferase epsilon (AGPAT5)
4. PA(i-13:0/i-16:0) + Cytidine triphosphate => CDP-DG(i-13:0/i-16:0) + Pyrophosphate; catalysed by Phosphatidate cytidylyltransferase 2 (CDS2); EC 2.7.7.41
5. CDP-DG(i-13:0/i-16:0) + Glycerol 3-phosphate => Cytidine monophosphate + PGP(i-13:0/i-16:0); catalysed by CDP-diacylglycerol--glycerol-3-phosphate 3-phosphatidyltransferase, mitochondrial (PGS1); EC 2.7.8.5
6. Water + PGP(i-13:0/i-16:0) => PG(i-13:0/i-16:0) + Phosphate; catalysed by Phosphatidylglycerophosphatase and protein-tyrosine phosphatase 1 (PTPMT1)
7. PG(i-13:0/i-16:0) + CDP-DG(a-15:0/i-13:0) => Cytidine monophosphate + CL(i-13:0/i-16:0/a-15:0/i-13:0); catalysed by Cardiolipin synthase (CRLS1)

## Linked pathways
Glycolysis via Dihydroxyacetone phosphate

## Proteins
Phosphatidate cytidylyltransferase 2 (CDS2, O95674); Cardiolipin synthase (CRLS1, Q9UJA2); CDP-diacylglycerol--glycerol-3-phosphate 3-phosphatidyltransferase, mitochondrial (PGS1, Q32NB8); Glycerol-3-phosphate acyltransferase 1, mitochondrial (GPAM, Q9HCL2); Glycerol-3-phosphate dehydrogenase [NAD(+)], cytoplasmic (GPD1, P21695); Phosphatidylglycerophosphatase and protein-tyrosine phosphatase 1 (PTPMT1, Q8WUK0); 1-acyl-sn-glycerol-3-phosphate acyltransferase epsilon (AGPAT5, Q9NUQ2)

## Metabolites
CDP-DG(a-15:0/i-13:0); CDP-DG(i-13:0/i-16:0); CL(i-13:0/i-16:0/a-15:0/i-13:0); Coenzyme A; Cytidine monophosphate; Cytidine triphosphate; Dihydroxyacetone phosphate; Glycerol 3-phosphate; Hydrogen Ion; Isohexadecanoyl-CoA; Isotridecanoyl-CoA; LPA(i-13:0/0:0); NAD; NADH; PA(i-13:0/i-16:0); PG(i-13:0/i-16:0); PGP(i-13:0/i-16:0); Phosphate; Pyrophosphate; Water

## Summary
Cardiolipin (CL) is an important component of the inner mitochondrial membrane where it constitutes about 20% of the total lipid composition. It is essential for the optimal function of numerous enzymes that are involved in mitochondrial energy metabolism. (Wikipedia) Cardiolipin biosynthesis occurs mainly in the mitochondria, but there also exists an alternative synthesis route for CDP-diacylglycerol that takes place in the endoplasmic reticulum. This second route may supplement this pathway. All membrane-localized enzymes are coloured dark green in the image. First, dihydroxyacetone phosphate (or glycerone phosphate) from glycolysis is used by the cytosolic enzyme glycerol-3-phosphate dehydrogenase [NAD(+)] to synthesize sn-glycerol 3-phosphate. Second, the mitochondrial outer membrane enzyme glycerol-3-phosphate acyltransferase esterifies an acyl-group to the sn-1 position of sn-glycerol 3-phosphate to form 1-acyl-sn-glycerol 3-phosphate (lysophosphatidic acid or LPA). Third, the enzyme 1-acyl-sn-glycerol-3-phosphate acyltransferase converts LPA into phosphatidic acid (PA or 1,2-diacyl-sn-glycerol 3-phosphate) by esterifying an acyl-group to the sn-2 position of the glycerol backbone. PA is then transferred to the inner mitochondrial membrane to continue cardiolipin synthesis. Fourth, magnesium-dependent phosphatidate cytidylyltransferase catalyzes the conversion of PA into CDP-diacylglycerol. Fifth, CDP-diacylglycerol--glycerol-3-phosphate 3-phosphatidyltransferase synthesizes phosphatidylglycerophosphate (PGP). Sixth, phosphatidylglycerophosphatase and protein-tyrosine phosphatase dephosphorylates PGP to form phosphatidylglycerol (PG). Last, cardiolipin synthase catalyzes the synthesis of cardiolipin by transferring a phosphatidyl group from a second CDP-diacylglycerol to PG. It requires a divalent metal cation cofactor. Newly synthesized cardiolipins undergo remodeling, a process carried out by the enzyme tafazzin. A mutated tafazzin gene disrupts this post-synthetic remodeling and causes Barth syndrome (BTHS), an X-linked human disease (PMID: 16973164). BTHS patients seem to lack acyl specificity and consequently, many potential cardiolipin species can exist (PMID: 16226238).

## References
PMID 16678169, PMID 21173190, PMID 22409430, PMID 18238778, PMID 16460752, PMID 24549054, PMID 7772607, PMID 14702039, PMID 17974005